A KEGG organism pathway
Organism: Spirosoma montaniterrae (Prokaryotes > Bacteria > Bacteroidota > Spirosoma) (part 1 of 2)
Projected from a reference pathway through KEGG orthologs, so not all of it need apply to this organism.

Reaction sequence 1:
1. 5-Phospho-alpha-D-ribose 1-diphosphate <=> 1-(5-Phospho-D-ribosyl)-ATP. 1-(5-Phospho-D-ribosyl)-ATP + Diphosphate <=> ATP + 5-Phospho-alpha-D-ribose 1-diphosphate (R01071, EC 2.4.2.17). Catalysed by ATP phosphoribosyltransferase: AWR27_04515.
2. 1-(5-Phospho-D-ribosyl)-ATP <=> Phosphoribosyl-AMP. 1-(5-Phospho-D-ribosyl)-ATP + H2O <=> Phosphoribosyl-AMP + Diphosphate (R04035, EC 3.6.1.31). Catalysed by phosphoribosyl-AMP cyclohydrolase / phosphoribosyl-ATP pyrophosphohydrolase: AWR27_20515.
3. Phosphoribosyl-AMP <=> 5-(5-Phospho-D-ribosylaminoformimino)-1-(5-phosphoribosyl)-imidazole-4-carboxamide. Phosphoribosyl-AMP + H2O <=> 5-(5-Phospho-D-ribosylaminoformimino)-1-(5-phosphoribosyl)-imidazole-4-carboxamide (R04037, EC 3.5.4.19). Catalysed by phosphoribosyl-AMP cyclohydrolase / phosphoribosyl-ATP pyrophosphohydrolase: AWR27_20515.
4. 5-(5-Phospho-D-ribosylaminoformimino)-1-(5-phosphoribosyl)-imidazole-4-carboxamide <=> N-(5'-Phospho-D-1'-ribulosylformimino)-5-amino-1-(5''-phospho-D-ribosyl)-4-imidazolecarboxamide (R04640, EC 5.3.1.16). Catalysed by phosphoribosylformimino-5-aminoimidazole carboxamide ribotide isomerase: AWR27_20085.
5. N-(5'-Phospho-D-1'-ribulosylformimino)-5-amino-1-(5''-phospho-D-ribosyl)-4-imidazolecarboxamide <=> D-erythro-1-(Imidazol-4-yl)glycerol 3-phosphate. N-(5'-Phospho-D-1'-ribulosylformimino)-5-amino-1-(5''-phospho-D-ribosyl)-4-imidazolecarboxamide + L-Glutamine <=> D-erythro-1-(Imidazol-4-yl)glycerol 3-phosphate + 1-(5'-Phosphoribosyl)-5-amino-4-imidazolecarboxamide + L-Glutamate (R04558, EC 4.3.2.10). Catalysed by imidazole glycerol-phosphate synthase subunit HisF: AWR27_20080; imidazole glycerol-phosphate synthase subunit HisH: hisH (AWR27_20090).
6. D-erythro-1-(Imidazol-4-yl)glycerol 3-phosphate <=> 3-(Imidazol-4-yl)-2-oxopropyl phosphate. D-erythro-1-(Imidazol-4-yl)glycerol 3-phosphate <=> 3-(Imidazol-4-yl)-2-oxopropyl phosphate + H2O (R03457, EC 4.2.1.19). Catalysed by imidazoleglycerol-phosphate dehydratase / histidinol-phosphatase: AWR27_13725.
7. 3-(Imidazol-4-yl)-2-oxopropyl phosphate <=> L-Histidinol phosphate. L-Histidinol phosphate + 2-Oxoglutarate <=> 3-(Imidazol-4-yl)-2-oxopropyl phosphate + L-Glutamate (R03243, EC 2.6.1.9). Catalysed by histidinol-phosphate aminotransferase: AWR27_04490, AWR27_04670, AWR27_18390.
8. L-Histidinol phosphate <=> L-Histidinol. L-Histidinol phosphate + H2O <=> L-Histidinol + Orthophosphate (R03013, EC 3.1.3.15). Catalysed by imidazoleglycerol-phosphate dehydratase / histidinol-phosphatase: AWR27_13725.
9. L-Histidinol <=> L-Histidinal. L-Histidinol + NAD+ <=> L-Histidinal + NADH + H+ (R03012, EC 1.1.1.23). Catalysed by histidinol dehydrogenase: AWR27_04510.
10. L-Histidinal <=> L-Histidine. L-Histidinal + H2O + NAD+ <=> L-Histidine + NADH + H+ (R01163, EC 1.1.1.23). Catalysed by histidinol dehydrogenase: AWR27_04510.

Reaction sequence 2:
1. L-Glutamate <=> L-Glutamyl-tRNA(Glu). tRNA(Glu) + L-Glutamate + ATP <=> L-Glutamyl-tRNA(Glu) + Diphosphate + AMP (R05578, EC 6.1.1.17). Catalysed by glutamyl-tRNA synthetase: AWR27_22925.
2. L-Glutamyl-tRNA(Glu) <=> (S)-4-Amino-5-oxopentanoate. L-Glutamyl-tRNA(Glu) + NADPH + H+ <=> (S)-4-Amino-5-oxopentanoate + tRNA(Glu) + NADP+ (R04109, EC 1.2.1.70). Catalysed by glutamyl-tRNA reductase: AWR27_01385.
3. (S)-4-Amino-5-oxopentanoate <=> 5-Aminolevulinate. 5-Aminolevulinate <=> (S)-4-Amino-5-oxopentanoate (R02272, EC 5.4.3.8). Catalysed by glutamate-1-semialdehyde 2,1-aminomutase: AWR27_07450.
4. 5-Aminolevulinate <=> Porphobilinogen. 2 5-Aminolevulinate <=> Porphobilinogen + 2 H2O (R00036, EC 4.2.1.24). Catalysed by porphobilinogen synthase: AWR27_21745.
5. Porphobilinogen <=> Hydroxymethylbilane. 4 Porphobilinogen + H2O <=> Hydroxymethylbilane + 4 Ammonia (R00084, EC 2.5.1.61). Catalysed by hydroxymethylbilane synthase: AWR27_17180.
6. Hydroxymethylbilane <=> Uroporphyrinogen III. Hydroxymethylbilane <=> Uroporphyrinogen III + H2O (R03165, EC 4.2.1.75). Catalysed by uroporphyrinogen-III synthase: AWR27_00460.
7. Uroporphyrinogen III <=> Coproporphyrinogen III. Uroporphyrinogen III <=> Coproporphyrinogen III + 4 CO2 (R03197, EC 4.1.1.37). Catalysed by uroporphyrinogen decarboxylase: hemE (AWR27_15025).
8. Coproporphyrinogen III <=> Protoporphyrinogen IX. Coproporphyrinogen III + Oxygen <=> Protoporphyrinogen IX + 2 CO2 + 2 H2O (R03220, EC 1.3.3.3). Catalysed by coproporphyrinogen III oxidase: AWR27_04115.
9. Protoporphyrinogen IX <=> Protoporphyrin. Protoporphyrinogen IX + 3 Oxygen <=> Protoporphyrin + 3 Hydrogen peroxide (R03222, EC 1.3.3.4). Catalysed by protoporphyrinogen/coproporphyrinogen III oxidase: AWR27_18450.
10. Protoporphyrin <=> Heme. Protoporphyrin + Fe2+ <=> Heme + 2 H+ (R00310, EC 4.98.1.1). Catalysed by protoporphyrin/coproporphyrin ferrochelatase: AWR27_13080.

Reaction sequence 3:
1. L-Aspartate <=> 4-Phospho-L-aspartate. ATP + L-Aspartate <=> ADP + 4-Phospho-L-aspartate (R00480, EC 2.7.2.4). Catalysed by aspartate kinase: AWR27_20955, AWR27_21905; bifunctional aspartokinase / homoserine dehydrogenase 1: AWR27_24580.
2. 4-Phospho-L-aspartate <=> L-Aspartate 4-semialdehyde. L-Aspartate 4-semialdehyde + Orthophosphate + NADP+ <=> 4-Phospho-L-aspartate + NADPH + H+ (R02291, EC 1.2.1.11). Catalysed by aspartate-semialdehyde dehydrogenase: AWR27_17420.
3. L-Aspartate 4-semialdehyde <=> (2S,4S)-4-Hydroxy-2,3,4,5-tetrahydrodipicolinate. L-Aspartate 4-semialdehyde + Pyruvate <=> (2S,4S)-4-Hydroxy-2,3,4,5-tetrahydrodipicolinate + H2O (R10147, EC 4.3.3.7). Catalysed by 4-hydroxy-tetrahydrodipicolinate synthase: AWR27_09660, AWR27_12830.
4. (2S,4S)-4-Hydroxy-2,3,4,5-tetrahydrodipicolinate <=> 2,3,4,5-Tetrahydrodipicolinate. 2,3,4,5-Tetrahydrodipicolinate + NAD+ + H2O <=> (2S,4S)-4-Hydroxy-2,3,4,5-tetrahydrodipicolinate + NADH + H+ (R04198, EC 1.17.1.8). Catalysed by 4-hydroxy-tetrahydrodipicolinate reductase: AWR27_12625. Alternatively: 2,3,4,5-Tetrahydrodipicolinate + NADP+ + H2O <=> (2S,4S)-4-Hydroxy-2,3,4,5-tetrahydrodipicolinate + NADPH + H+ (R04199, EC 1.17.1.8). Catalysed by 4-hydroxy-tetrahydrodipicolinate reductase: AWR27_12625.
5. 2,3,4,5-Tetrahydrodipicolinate <=> LL-2,6-Diaminoheptanedioate. LL-2,6-Diaminoheptanedioate + 2-Oxoglutarate <=> 2,3,4,5-Tetrahydrodipicolinate + L-Glutamate + H2O (R07613, EC 2.6.1.83). Catalysed by LL-diaminopimelate aminotransferase: AWR27_16420.
6. LL-2,6-Diaminoheptanedioate <=> meso-2,6-Diaminoheptanedioate (R02735, EC 5.1.1.7). Catalysed by diaminopimelate epimerase: AWR27_08630.
7. meso-2,6-Diaminoheptanedioate <=> L-Lysine. meso-2,6-Diaminoheptanedioate <=> L-Lysine + CO2 (R00451, EC 4.1.1.20). Catalysed by diaminopimelate decarboxylase: AWR27_12730.

Reaction sequence 4:
1. Chorismate <=> Anthranilate. Chorismate + Ammonia <=> Anthranilate + Pyruvate + H2O (R00985, EC 4.1.3.27). Catalysed by anthranilate synthase component I: AWR27_20470; anthranilate synthase component II: AWR27_20475. Alternatively: Chorismate + L-Glutamine <=> Anthranilate + Pyruvate + L-Glutamate (R00986, EC 4.1.3.27). Catalysed by anthranilate synthase component I: AWR27_20470; anthranilate synthase component II: AWR27_20475.
2. Anthranilate <=> N-(5-Phospho-D-ribosyl)anthranilate. N-(5-Phospho-D-ribosyl)anthranilate + Diphosphate <=> Anthranilate + 5-Phospho-alpha-D-ribose 1-diphosphate (R01073, EC 2.4.2.18). Catalysed by anthranilate phosphoribosyltransferase: AWR27_20480.
3. N-(5-Phospho-D-ribosyl)anthranilate <=> 1-(2-Carboxyphenylamino)-1-deoxy-D-ribulose 5-phosphate (R03509, EC 5.3.1.24). Catalysed by phosphoribosylanthranilate isomerase: AWR27_06650, AWR27_20490.
4. 1-(2-Carboxyphenylamino)-1-deoxy-D-ribulose 5-phosphate <=> Indoleglycerol phosphate. 1-(2-Carboxyphenylamino)-1-deoxy-D-ribulose 5-phosphate <=> Indoleglycerol phosphate + CO2 + H2O (R03508, EC 4.1.1.48). Catalysed by indole-3-glycerol phosphate synthase: AWR27_20485.
5. Indoleglycerol phosphate <=> L-Tryptophan. L-Serine + Indoleglycerol phosphate <=> L-Tryptophan + D-Glyceraldehyde 3-phosphate + H2O (R02722, EC 4.2.1.20). Catalysed by tryptophan synthase alpha chain: AWR27_20510; tryptophan synthase beta chain: AWR27_20505; tryptophan synthase beta chain: AWR27_10540.

Reaction sequence 5:
1. L-Aspartate <=> 4-Phospho-L-aspartate. Reaction R00480 (AWR27_20955, AWR27_21905, AWR27_24580), as in step 1 of reaction sequence 3.
2. 4-Phospho-L-aspartate <=> L-Aspartate 4-semialdehyde. Reaction R02291 (AWR27_17420), as in step 2 of reaction sequence 3.
3. L-Aspartate 4-semialdehyde <=> L-Homoserine. L-Homoserine + NAD+ <=> L-Aspartate 4-semialdehyde + NADH + H+ (R01773, EC 1.1.1.3). Catalysed by bifunctional aspartokinase / homoserine dehydrogenase 1: AWR27_24580. Alternatively: L-Homoserine + NADP+ <=> L-Aspartate 4-semialdehyde + NADPH + H+ (R01775, EC 1.1.1.3). Catalysed by bifunctional aspartokinase / homoserine dehydrogenase 1: AWR27_24580.
4. L-Homoserine <=> O-Phospho-L-homoserine. ATP + L-Homoserine <=> ADP + O-Phospho-L-homoserine (R01771, EC 2.7.1.39). Catalysed by homoserine kinase: AWR27_17965.
5. O-Phospho-L-homoserine <=> L-Threonine. O-Phospho-L-homoserine + H2O <=> L-Threonine + Orthophosphate (R01466, EC 4.2.3.1). Catalysed by threonine synthase: AWR27_20355.

Reaction sequence 6 (genes listed for only part of it):
1. Geranylgeranyl diphosphate <=> Prephytoene diphosphate. 2 Geranylgeranyl diphosphate <=> Diphosphate + Prephytoene diphosphate (R02065, EC 2.5.1.32). Catalysed by 15-cis-phytoene synthase: AWR27_21190.
2. Prephytoene diphosphate <=> 15-cis-Phytoene. Prephytoene diphosphate <=> Diphosphate + 15-cis-Phytoene (R04218, EC 2.5.1.32). Catalysed by 15-cis-phytoene synthase: AWR27_21190.
3. 15-cis-Phytoene <=> 15,9'-dicis-Phytofluene. Reaction R09653. No gene is listed for this step.
4. 15,9'-dicis-Phytofluene <=> 9,15,9'-tricis-zeta-Carotene. Reaction R09654. No gene is listed for this step.
5. 9,15,9'-tricis-zeta-Carotene <=> 9,9'-dicis-zeta-Carotene. Reaction R09655. No gene is listed for this step.
6. 9,9'-dicis-zeta-Carotene <=> 7,9,9'-tricis-Neurosporene. Reaction R09656. No gene is listed for this step.
7. 7,9,9'-tricis-Neurosporene <=> 7,9,7',9'-tetracis-Lycopene. Reaction R09658. No gene is listed for this step.
8. 7,9,7',9'-tetracis-Lycopene <=> Lycopene. Reaction R07512. No gene is listed for this step.
9. From the product of step 2: 15-cis-Phytoene <=> all-trans-Phytofluene. 15-cis-Phytoene + Acceptor <=> all-trans-Phytofluene + Reduced acceptor (R09692, EC 1.3.99.28, 1.3.99.29, 1.3.99.31). Catalysed by phytoene desaturase: AWR27_21195.
10. all-trans-Phytofluene <=> all-trans-zeta-Carotene. all-trans-Phytofluene + Acceptor <=> all-trans-zeta-Carotene + Reduced acceptor (R04787, EC 1.3.99.28, 1.3.99.29, 1.3.99.31). Catalysed by phytoene desaturase: AWR27_21195.
11. all-trans-zeta-Carotene <=> all-trans-Neurosporene. all-trans-zeta-Carotene + Reduced acceptor + Oxygen <=> all-trans-Neurosporene + 2 H2O + Acceptor (R04798, EC 1.3.99.26, 1.3.99.28, 1.3.99.31). Catalysed by phytoene desaturase: AWR27_21195.
12. all-trans-Neurosporene <=> Lycopene. all-trans-Neurosporene + Reduced acceptor + Oxygen <=> Lycopene + Acceptor + 2 H2O (R04800, EC 1.3.99.26, 1.3.99.31). Catalysed by phytoene desaturase: AWR27_21195.

Reaction sequence 7:
1. D-Glucose 1-phosphate <=> dTDP-glucose. dTTP + D-Glucose 1-phosphate <=> Diphosphate + dTDP-glucose (R02328, EC 2.7.7.24). Catalysed by glucose-1-phosphate thymidylyltransferase: AWR27_22375.
2. dTDP-glucose <=> dTDP-4-oxo-6-deoxy-D-glucose. dTDP-glucose <=> dTDP-4-oxo-6-deoxy-D-glucose + H2O (R06513, EC 4.2.1.46). Catalysed by dTDP-glucose 4,6-dehydratase: AWR27_03510, AWR27_22370.
3. dTDP-4-oxo-6-deoxy-D-glucose <=> dTDP-4-dehydro-beta-L-rhamnose (R06514, EC 5.1.3.13). Catalysed by dTDP-4-dehydrorhamnose 3,5-epimerase: AWR27_10405.
4. dTDP-4-dehydro-beta-L-rhamnose <=> dTDP-L-rhamnose. dTDP-L-rhamnose + NADP+ <=> dTDP-4-dehydro-beta-L-rhamnose + NADPH + H+ (R02777, EC 1.1.1.133). Catalysed by dTDP-4-dehydrorhamnose reductase: AWR27_18475.

Reaction sequence 8:
1. Lycopene <=> gamma-Carotene (R05341, EC 5.5.1.19). Catalysed by lycopene beta-cyclase: AWR27_00375.
2. gamma-Carotene <=> beta-Carotene (R03824, EC 5.5.1.19). Catalysed by lycopene beta-cyclase: AWR27_00375.
3. beta-Carotene <=> beta-Cryptoxanthin. beta-Carotene + 2 Reduced ferredoxin + H+ + Oxygen <=> beta-Cryptoxanthin + 2 Oxidized ferredoxin + H2O (R07558, EC 1.14.15.24). Catalysed by beta-carotene 3-hydroxylase: AWR27_22580.
4. beta-Cryptoxanthin <=> Zeaxanthin. beta-Cryptoxanthin + 2 Reduced ferredoxin + H+ + Oxygen <=> Zeaxanthin + 2 Oxidized ferredoxin + H2O (R07559, EC 1.14.15.24). Catalysed by beta-carotene 3-hydroxylase: AWR27_22580.

Reaction sequence 9 (genes listed for only part of it):
1. Pyruvate <=> (S)-2-Acetolactate. (S)-2-Acetolactate + CO2 <=> 2 Pyruvate (R00226, EC 2.2.1.6). Catalysed by acetolactate synthase I/II/III large subunit: AWR27_17235; acetolactate synthase I/III small subunit: AWR27_17230.
2. (S)-2-Acetolactate <=> 3-Hydroxy-3-methyl-2-oxobutanoic acid (R05071, EC 1.1.1.86). Catalysed by ketol-acid reductoisomerase: AWR27_17225.
3. 3-Hydroxy-3-methyl-2-oxobutanoic acid <=> (R)-2,3-Dihydroxy-3-methylbutanoate. (R)-2,3-Dihydroxy-3-methylbutanoate + NADP+ <=> 3-Hydroxy-3-methyl-2-oxobutanoic acid + NADPH + H+ (R04440, EC 1.1.1.86). Catalysed by ketol-acid reductoisomerase: AWR27_17225.
- Alternative to steps 2-3: (S)-2-Acetolactate => (R)-2,3-Dihydroxy-3-methylbutanoate. (R)-2,3-Dihydroxy-3-methylbutanoate + NADP+ <=> (S)-2-Acetolactate + NADPH + H+ (R04439, EC 1.1.1.86). Catalysed by ketol-acid reductoisomerase: AWR27_17225.
4. (R)-2,3-Dihydroxy-3-methylbutanoate <=> 3-Methyl-2-oxobutanoic acid. (R)-2,3-Dihydroxy-3-methylbutanoate <=> 3-Methyl-2-oxobutanoic acid + H2O (R04441, EC 4.2.1.9). Catalysed by dihydroxy-acid dehydratase: AWR27_17260.
5. 3-Methyl-2-oxobutanoic acid <=> L-Valine. Reaction R01214. No gene is listed for this step.
6. New starting compound: 2-Oxobutanoate <=> (S)-2-Aceto-2-hydroxybutanoate. Pyruvate + 2-Oxobutanoate <=> (S)-2-Aceto-2-hydroxybutanoate + CO2 (R08648, EC 2.2.1.6). Catalysed by acetolactate synthase I/II/III large subunit: AWR27_17235; acetolactate synthase I/III small subunit: AWR27_17230.
7. (S)-2-Aceto-2-hydroxybutanoate <=> (R)-3-Hydroxy-3-methyl-2-oxopentanoate (R05069, EC 1.1.1.86). Catalysed by ketol-acid reductoisomerase: AWR27_17225.
8. (R)-3-Hydroxy-3-methyl-2-oxopentanoate <=> (R)-2,3-Dihydroxy-3-methylpentanoate. (R)-2,3-Dihydroxy-3-methylpentanoate + NADP+ <=> (R)-3-Hydroxy-3-methyl-2-oxopentanoate + NADPH + H+ (R05068, EC 1.1.1.86). Catalysed by ketol-acid reductoisomerase: AWR27_17225.
9. (R)-2,3-Dihydroxy-3-methylpentanoate <=> (S)-3-Methyl-2-oxopentanoic acid. (R)-2,3-Dihydroxy-3-methylpentanoate <=> (S)-3-Methyl-2-oxopentanoic acid + H2O (R05070, EC 4.2.1.9). Catalysed by dihydroxy-acid dehydratase: AWR27_17260.
10. (S)-3-Methyl-2-oxopentanoic acid <=> L-Isoleucine. Reaction R02199. No gene is listed for this step.

Reaction sequence 10 (genes listed for only part of it):
1. GTP <=> 2,5-Diamino-6-(5-phospho-D-ribosylamino)pyrimidin-4(3H)-one. GTP + 4 H2O <=> Formate + 2,5-Diamino-6-(5-phospho-D-ribosylamino)pyrimidin-4(3H)-one + 2 Orthophosphate (R00425, EC 3.5.4.25). Catalysed by 3,4-dihydroxy 2-butanone 4-phosphate synthase / GTP cyclohydrolase II: AWR27_00960.
2. 2,5-Diamino-6-(5-phospho-D-ribosylamino)pyrimidin-4(3H)-one <=> 5-Amino-6-(5'-phosphoribosylamino)uracil. 2,5-Diamino-6-(5-phospho-D-ribosylamino)pyrimidin-4(3H)-one + H2O <=> 5-Amino-6-(5'-phosphoribosylamino)uracil + Ammonia (R03459, EC 3.5.4.26). Catalysed by diaminohydroxyphosphoribosylaminopyrimidine deaminase / 5-amino-6-(5-phosphoribosylamino)uracil reductase: AWR27_10500.
3. 5-Amino-6-(5'-phosphoribosylamino)uracil <=> 5-Amino-6-(5'-phospho-D-ribitylamino)uracil. 5-Amino-6-(5'-phospho-D-ribitylamino)uracil + NADP+ <=> 5-Amino-6-(5'-phosphoribosylamino)uracil + NADPH + H+ (R03458, EC 1.1.1.193). Catalysed by diaminohydroxyphosphoribosylaminopyrimidine deaminase / 5-amino-6-(5-phosphoribosylamino)uracil reductase: AWR27_10500.
4. 5-Amino-6-(5'-phospho-D-ribitylamino)uracil <=> 5-Amino-6-(1-D-ribitylamino)uracil. Reaction R07280. No gene is listed for this step.
5. New starting compound: D-Ribulose 5-phosphate <=> L-3,4-Dihydroxybutan-2-one 4-phosphate. D-Ribulose 5-phosphate <=> L-3,4-Dihydroxybutan-2-one 4-phosphate + Formate (R07281, EC 4.1.99.12). Catalysed by 3,4-dihydroxy 2-butanone 4-phosphate synthase / GTP cyclohydrolase II: AWR27_00960.
6. 5-Amino-6-(1-D-ribitylamino)uracil + L-3,4-Dihydroxybutan-2-one 4-phosphate <=> 6,7-Dimethyl-8-(D-ribityl)lumazine. 5-Amino-6-(1-D-ribitylamino)uracil + L-3,4-Dihydroxybutan-2-one 4-phosphate <=> 6,7-Dimethyl-8-(D-ribityl)lumazine + 2 H2O + Orthophosphate (R04457, EC 2.5.1.78). Catalysed by 6,7-dimethyl-8-ribityllumazine synthase: AWR27_21900.
7. 6,7-Dimethyl-8-(D-ribityl)lumazine <=> Riboflavin. 2 6,7-Dimethyl-8-(D-ribityl)lumazine <=> Riboflavin + 5-Amino-6-(1-D-ribitylamino)uracil (R00066, EC 2.5.1.9). Catalysed by riboflavin synthase: AWR27_14045.
8. Riboflavin <=> FMN. ATP + Riboflavin <=> ADP + FMN (R00549, EC 2.7.1.26). Catalysed by riboflavin kinase / FMN adenylyltransferase: AWR27_06535.
9. FMN <=> FAD. ATP + FMN <=> Diphosphate + FAD (R00161, EC 2.7.7.2). Catalysed by riboflavin kinase / FMN adenylyltransferase: AWR27_06535.

Reaction sequence 11 (genes listed for only part of it):
1. Chorismate <=> Isochorismate (R01717, EC 5.4.4.2). Catalysed by isochorismate synthase: AWR27_04655.
2. Isochorismate <=> 2-Succinyl-5-enolpyruvyl-6-hydroxy-3-cyclohexene-1-carboxylate. Isochorismate + 2-Oxoglutarate <=> 2-Succinyl-5-enolpyruvyl-6-hydroxy-3-cyclohexene-1-carboxylate + CO2 (R08165, EC 2.2.1.9). Catalysed by 2-succinyl-5-enolpyruvyl-6-hydroxy-3-cyclohexene-1-carboxylate synthase: AWR27_07770.
3. 2-Succinyl-5-enolpyruvyl-6-hydroxy-3-cyclohexene-1-carboxylate <=> (1R,6R)-6-Hydroxy-2-succinylcyclohexa-2,4-diene-1-carboxylate. Reaction R08166. No gene is listed for this step.
4. (1R,6R)-6-Hydroxy-2-succinylcyclohexa-2,4-diene-1-carboxylate <=> 2-Succinylbenzoate. 2-Succinylbenzoate + H2O <=> (1R,6R)-6-Hydroxy-2-succinylcyclohexa-2,4-diene-1-carboxylate (R04031, EC 4.2.1.113). Catalysed by o-succinylbenzoate synthase: AWR27_04120.
5. 2-Succinylbenzoate <=> 2-Succinylbenzoyl-CoA. ATP + 2-Succinylbenzoate + CoA <=> AMP + Diphosphate + 2-Succinylbenzoyl-CoA (R04030, EC 6.2.1.26). Catalysed by o-succinylbenzoate---CoA ligase: AWR27_07180.
6. 2-Succinylbenzoyl-CoA <=> 1,4-Dihydroxy-2-naphthoyl-CoA. 2-Succinylbenzoyl-CoA <=> 1,4-Dihydroxy-2-naphthoyl-CoA + H2O (R07263, EC 4.1.3.36). Catalysed by naphthoate synthase: AWR27_07165.
7. 1,4-Dihydroxy-2-naphthoyl-CoA <=> 1,4-Dihydroxy-2-naphthoate. 1,4-Dihydroxy-2-naphthoyl-CoA + H2O <=> 1,4-Dihydroxy-2-naphthoate + CoA (R07262, EC 3.1.2.28). Catalysed by 1,4-dihydroxy-2-naphthoyl-CoA hydrolase: AWR27_08245.
8. 1,4-Dihydroxy-2-naphthoate + all-trans-Polyprenyl diphosphate <=> Demethylmenaquinol. all-trans-Polyprenyl diphosphate + 1,4-Dihydroxy-2-naphthoate <=> Demethylmenaquinol + Diphosphate + CO2 (R10757, EC 2.5.1.74). Catalysed by 1,4-dihydroxy-2-naphthoate polyprenyltransferase: AWR27_11650.
9. Demethylmenaquinol <=> Menaquinol. Demethylmenaquinol + S-Adenosyl-L-methionine <=> Menaquinol + S-Adenosyl-L-homocysteine (R09736, EC 2.1.1.163). Catalysed by demethylmenaquinone methyltransferase / 2-methoxy-6-polyprenyl-1,4-benzoquinol methylase: AWR27_00815.

Reaction sequence 12 (genes listed for only part of it):
1. D-Glyceraldehyde 3-phosphate + Pyruvate <=> 1-Deoxy-D-xylulose 5-phosphate. Pyruvate + D-Glyceraldehyde 3-phosphate <=> 1-Deoxy-D-xylulose 5-phosphate + CO2 (R05636, EC 2.2.1.7). Catalysed by 1-deoxy-D-xylulose-5-phosphate synthase: AWR27_20950.
2. 1-Deoxy-D-xylulose 5-phosphate <=> 2-C-Methyl-D-erythritol 4-phosphate. 2-C-Methyl-D-erythritol 4-phosphate + NADP+ <=> 1-Deoxy-D-xylulose 5-phosphate + NADPH + H+ (R05688, EC 1.1.1.267). Catalysed by 1-deoxy-D-xylulose-5-phosphate reductoisomerase: AWR27_17300.
3. 2-C-Methyl-D-erythritol 4-phosphate <=> 4-(Cytidine 5'-diphospho)-2-C-methyl-D-erythritol. 2-C-Methyl-D-erythritol 4-phosphate + CTP <=> 4-(Cytidine 5'-diphospho)-2-C-methyl-D-erythritol + Diphosphate (R05633, EC 2.7.7.60). Catalysed by 2-C-methyl-D-erythritol 4-phosphate cytidylyltransferase: AWR27_01200.
4. 4-(Cytidine 5'-diphospho)-2-C-methyl-D-erythritol <=> 2-Phospho-4-(cytidine 5'-diphospho)-2-C-methyl-D-erythritol. 4-(Cytidine 5'-diphospho)-2-C-methyl-D-erythritol + ATP <=> 2-Phospho-4-(cytidine 5'-diphospho)-2-C-methyl-D-erythritol + ADP (R05634, EC 2.7.1.148). Catalysed by 4-diphosphocytidyl-2-C-methyl-D-erythritol kinase: AWR27_22670.
5. 2-Phospho-4-(cytidine 5'-diphospho)-2-C-methyl-D-erythritol <=> 2-C-Methyl-D-erythritol 2,4-cyclodiphosphate. 2-Phospho-4-(cytidine 5'-diphospho)-2-C-methyl-D-erythritol <=> 2-C-Methyl-D-erythritol 2,4-cyclodiphosphate + CMP (R05637, EC 4.6.1.12). Catalysed by 2-C-methyl-D-erythritol 2,4-cyclodiphosphate synthase: AWR27_13310.
6. 2-C-Methyl-D-erythritol 2,4-cyclodiphosphate <=> 1-Hydroxy-2-methyl-2-butenyl 4-diphosphate. 2-C-Methyl-D-erythritol 2,4-cyclodiphosphate + 2 Reduced ferredoxin <=> 1-Hydroxy-2-methyl-2-butenyl 4-diphosphate + H2O + 2 Oxidized ferredoxin (R08689, EC 1.17.7.1). Catalysed by (E)-4-hydroxy-3-methylbut-2-enyl-diphosphate synthase: AWR27_10805. Alternatively: 1-Hydroxy-2-methyl-2-butenyl 4-diphosphate + H2O + Oxidized flavodoxin <=> 2-C-Methyl-D-erythritol 2,4-cyclodiphosphate + Reduced flavodoxin (R10859, EC 1.17.7.3). Catalysed by (E)-4-hydroxy-3-methylbut-2-enyl-diphosphate synthase: AWR27_10805.
7. 1-Hydroxy-2-methyl-2-butenyl 4-diphosphate <=> Isopentenyl diphosphate. 1-Hydroxy-2-methyl-2-butenyl 4-diphosphate + 2 Reduced ferredoxin + 2 H+ <=> Isopentenyl diphosphate + 2 Oxidized ferredoxin + H2O (R05884, EC 1.17.7.4). Catalysed by 4-hydroxy-3-methylbut-2-en-1-yl diphosphate reductase: AWR27_23855.
8. Isopentenyl diphosphate <=> Dimethylallyl diphosphate. Reaction R01123. No gene is listed for this step.

Reaction sequence 13 (genes listed for only part of it):
1. L-Glutamyl-tRNA(Glu) <=> (S)-4-Amino-5-oxopentanoate. Reaction R04109 (AWR27_01385), as in step 2 of reaction sequence 2.
2. (S)-4-Amino-5-oxopentanoate <=> 5-Aminolevulinate. Reaction R02272 (AWR27_07450), as in step 3 of reaction sequence 2.
3. 5-Aminolevulinate <=> Porphobilinogen. Reaction R00036 (AWR27_21745), as in step 4 of reaction sequence 2.
4. Porphobilinogen <=> Hydroxymethylbilane. Reaction R00084 (AWR27_17180), as in step 5 of reaction sequence 2.
5. Hydroxymethylbilane <=> Uroporphyrinogen III. Reaction R03165 (AWR27_00460), as in step 6 of reaction sequence 2.
6. Uroporphyrinogen III <=> Precorrin 2. 2 S-Adenosyl-L-methionine + Uroporphyrinogen III <=> 2 S-Adenosyl-L-homocysteine + Precorrin 2 (R03194, EC 2.1.1.107). Catalysed by uroporphyrin-III C-methyltransferase: AWR27_07710, AWR27_22135.
7. Precorrin 2 <=> Sirohydrochlorin. Precorrin 2 + NAD+ <=> Sirohydrochlorin + NADH + H+ (R03947, EC 1.3.1.76). Catalysed by precorrin-2 dehydrogenase: AWR27_02360.
8. Sirohydrochlorin <=> Siroheme. Reaction R02864. No gene is listed for this step.

Reaction sequence 14 (genes listed for only part of it):
1. Phosphoenolpyruvate + D-Erythrose 4-phosphate <=> 2-Dehydro-3-deoxy-D-arabino-heptonate 7-phosphate. Reaction R01826. No gene is listed for this step.
2. 2-Dehydro-3-deoxy-D-arabino-heptonate 7-phosphate <=> 3-Dehydroquinate. 2-Dehydro-3-deoxy-D-arabino-heptonate 7-phosphate <=> 3-Dehydroquinate + Orthophosphate (R03083, EC 4.2.3.4). Catalysed by 3-dehydroquinate synthase: aroB (AWR27_11570), AWR27_16735.
3. 3-Dehydroquinate <=> 3-Dehydroshikimate. 3-Dehydroquinate <=> 3-Dehydroshikimate + H2O (R03084, EC 4.2.1.10). Catalysed by 3-dehydroquinate dehydratase II: AWR27_05030.
4. 3-Dehydroshikimate <=> Shikimate. Reaction R02413. No gene is listed for this step.
5. Shikimate <=> Shikimate 3-phosphate. ATP + Shikimate <=> ADP + Shikimate 3-phosphate (R02412, EC 2.7.1.71). Catalysed by shikimate kinase: AWR27_08400.
6. Shikimate 3-phosphate <=> 5-O-(1-Carboxyvinyl)-3-phosphoshikimate. Phosphoenolpyruvate + Shikimate 3-phosphate <=> Orthophosphate + 5-O-(1-Carboxyvinyl)-3-phosphoshikimate (R03460, EC 2.5.1.19). Catalysed by 3-phosphoshikimate 1-carboxyvinyltransferase: AWR27_10510.
7. 5-O-(1-Carboxyvinyl)-3-phosphoshikimate <=> Chorismate. 5-O-(1-Carboxyvinyl)-3-phosphoshikimate <=> Chorismate + Orthophosphate (R01714, EC 4.2.3.5). Catalysed by chorismate synthase: AWR27_18680.

Reaction sequence 15 (genes listed for only part of it):
1. D-Glucose 1-phosphate <=> ADP-glucose. Reaction R00948. No gene is listed for this step.
2. ADP-glucose <=> Amylose. ADP-glucose + Amylose <=> ADP + Amylose (R02421, EC 2.4.1.21). Catalysed by starch synthase: AWR27_15760.
3. Amylose <=> Starch (R02110, EC 2.4.1.18). Catalysed by 1,4-alpha-glucan branching enzyme: AWR27_03400.
4. Starch <=> Maltodextrin. Starch + n H2O <=> (n+1) Maltodextrin (R11261, EC 3.2.1.68). Catalysed by isoamylase: AWR27_04580.
5. Maltodextrin <=> 1-alpha-D-[(1->4)-alpha-D-Glucosyl](n-1)-alpha-D-glucopyranoside (R01824, EC 5.4.99.15). Catalysed by (1->4)-alpha-D-glucan 1-alpha-D-glucosylmutase: AWR27_17490.
6. 1-alpha-D-[(1->4)-alpha-D-Glucosyl](n-1)-alpha-D-glucopyranoside <=> alpha,alpha-Trehalose. 1-alpha-D-[(1->4)-alpha-D-Glucosyl](n-1)-alpha-D-glucopyranoside + H2O <=> alpha,alpha-Trehalose + Maltodextrin (R11256, EC 3.2.1.141). Catalysed by maltooligosyltrehalose trehalohydrolase: AWR27_11360.

Reaction sequence 16 (genes listed for only part of it):
1. Acetyl-CoA + Oxaloacetate <=> Citrate. Citrate + CoA <=> Acetyl-CoA + H2O + Oxaloacetate (R00351, EC 2.3.3.1). Catalysed by citrate synthase: gltA (AWR27_17085).
2. Citrate <=> cis-Aconitate. Citrate <=> cis-Aconitate + H2O (R01325, EC 4.2.1.3). Catalysed by aconitate hydratase A / 2-methylisocitrate dehydratase: AWR27_05365.
3. cis-Aconitate <=> Isocitrate. Isocitrate <=> cis-Aconitate + H2O (R01900, EC 4.2.1.3). Catalysed by aconitate hydratase A / 2-methylisocitrate dehydratase: AWR27_05365.
4. Isocitrate <=> Glyoxylate. Reaction R00479. No gene is listed for this step.
5. Acetyl-CoA + Glyoxylate => (S)-Malate. Reaction R00472 or R00473 then R10612. No gene is listed for this step.
6. (S)-Malate <=> Oxaloacetate. (S)-Malate + NAD+ <=> Oxaloacetate + NADH + H+ (R00342, EC 1.1.1.37). Catalysed by malate dehydrogenase: AWR27_24675.

Reaction sequence 17 (genes listed for only part of it):
1. L-Valine <=> 3-Methyl-2-oxobutanoic acid. Reaction R01214. No gene is listed for this step.
2. 3-Methyl-2-oxobutanoic acid <=> 2-Dehydropantoate. 5,10-Methylenetetrahydrofolate + 3-Methyl-2-oxobutanoic acid + H2O <=> Tetrahydrofolate + 2-Dehydropantoate (R01226, EC 2.1.2.11). Catalysed by 3-methyl-2-oxobutanoate hydroxymethyltransferase: AWR27_19365.
3. 2-Dehydropantoate <=> (R)-Pantoate. (R)-Pantoate + NADP+ <=> 2-Dehydropantoate + NADPH + H+ (R02472, EC 1.1.1.169). Catalysed by 2-dehydropantoate 2-reductase: AWR27_07875.
4. New starting compound: L-Aspartate <=> beta-Alanine. L-Aspartate <=> beta-Alanine + CO2 (R00489, EC 4.1.1.11). Catalysed by aspartate 1-decarboxylase: AWR27_16670.
5. (R)-Pantoate + beta-Alanine <=> Pantothenate. ATP + (R)-Pantoate + beta-Alanine <=> AMP + Diphosphate + Pantothenate (R02473, EC 6.3.2.1). Catalysed by pantoate--beta-alanine ligase: AWR27_15755.

Reaction sequence 18 (genes listed for only part of it):
1. Ammonia <=> L-Glutamine. ATP + L-Glutamate + Ammonia <=> ADP + Orthophosphate + L-Glutamine (R00253, EC 6.3.1.2). Catalysed by glutamine synthetase: AWR27_10720, AWR27_10725, AWR27_19050.
2. L-Glutamine <=> Carbamoyl phosphate. 2 ATP + L-Glutamine + HCO3- + H2O <=> 2 ADP + Orthophosphate + L-Glutamate + Carbamoyl phosphate (R00575, EC 6.3.5.5). Catalysed by carbamoyl-phosphate synthase large subunit: AWR27_24430; carbamoyl-phosphate synthase small subunit: AWR27_23665.
3. Carbamoyl phosphate <=> L-Citrulline. Reaction R01398. No gene is listed for this step.
4. L-Citrulline <=> N-(L-Arginino)succinate. ATP + L-Citrulline + L-Aspartate <=> AMP + Diphosphate + N-(L-Arginino)succinate (R01954, EC 6.3.4.5). Catalysed by argininosuccinate synthase: AWR27_14365.
5. N-(L-Arginino)succinate <=> L-Arginine. N-(L-Arginino)succinate <=> Fumarate + L-Arginine (R01086, EC 4.3.2.1). Catalysed by argininosuccinate lyase: AWR27_13775.
6. L-Arginine <=> CO2 + Ammonia. Reaction R13308. No gene is listed for this step.

Reaction sequence 19:
1. Chorismate <=> Prephenate (R01715, EC 5.4.99.5). Catalysed by chorismate mutase: AWR27_16435; chorismate mutase / prephenate dehydratase: AWR27_10115.
2. Prephenate <=> Phenylpyruvate. Prephenate <=> Phenylpyruvate + H2O + CO2 (R01373, EC 4.2.1.51). Catalysed by chorismate mutase / prephenate dehydratase: AWR27_10115.
3. Phenylpyruvate <=> L-Phenylalanine. L-Phenylalanine + 2-Oxoglutarate <=> Phenylpyruvate + L-Glutamate (R00694, EC 2.6.1.1, 2.6.1.9). Catalysed by aspartate aminotransferase: AWR27_19345; histidinol-phosphate aminotransferase: AWR27_04490, AWR27_04670, AWR27_18390.

Reaction sequence 20:
1. Dimethylallyl diphosphate + Isopentenyl diphosphate <=> Geranyl diphosphate. Dimethylallyl diphosphate + Isopentenyl diphosphate <=> Diphosphate + Geranyl diphosphate (R01658, EC 2.5.1.1). Catalysed by geranylgeranyl diphosphate synthase, type II: AWR27_24455.
2. Geranyl diphosphate + Isopentenyl diphosphate <=> trans,trans-Farnesyl diphosphate. Geranyl diphosphate + Isopentenyl diphosphate <=> Diphosphate + trans,trans-Farnesyl diphosphate (R02003, EC 2.5.1.10). Catalysed by geranylgeranyl diphosphate synthase, type II: AWR27_24455.
3. trans,trans-Farnesyl diphosphate + Isopentenyl diphosphate <=> Geranylgeranyl diphosphate. trans,trans-Farnesyl diphosphate + Isopentenyl diphosphate <=> Diphosphate + Geranylgeranyl diphosphate (R02061, EC 2.5.1.29). Catalysed by geranylgeranyl diphosphate synthase, type II: AWR27_24455.

Reaction sequence 21 (genes listed for only part of it):
1. Lycopene <=> delta-Carotene. Reaction R06963. No gene is listed for this step.
2. delta-Carotene <=> alpha-Carotene (R06962, EC 5.5.1.19). Catalysed by lycopene beta-cyclase: AWR27_00375.
3. alpha-Carotene <=> Zeinoxanthin. alpha-Carotene + 2 Reduced ferredoxin + H+ + Oxygen <=> Zeinoxanthin + 2 Oxidized ferredoxin + H2O (R07530, EC 1.14.15.24). Catalysed by beta-carotene 3-hydroxylase: AWR27_22580.
4. Zeinoxanthin <=> Lutein. Reaction R07531. No gene is listed for this step.

Further reactions:
- 3-Oxo-OPC8-CoA <=> OPC6-CoA. OPC6-CoA + Acetyl-CoA <=> CoA + 3-Oxo-OPC8-CoA (R07891, EC 2.3.1.16). Catalysed by acetyl-CoA acyltransferase: AWR27_18880.
- 3-Oxo-OPC6-CoA <=> OPC4-CoA. OPC4-CoA + Acetyl-CoA <=> CoA + 3-Oxo-OPC6-CoA (R07895, EC 2.3.1.16). Catalysed by acetyl-CoA acyltransferase: AWR27_18880.
- 3-Oxo-OPC4-CoA <=> (+)-7-Isojasmonic acid CoA. (+)-7-Isojasmonic acid CoA + Acetyl-CoA <=> CoA + 3-Oxo-OPC4-CoA (R07899, EC 2.3.1.16). Catalysed by acetyl-CoA acyltransferase: AWR27_18880.
- Acetyl-CoA <=> Acetoacetyl-CoA. 2 Acetyl-CoA <=> CoA + Acetoacetyl-CoA (R00238, EC 2.3.1.16, 2.3.1.9). Catalysed by acetyl-CoA C-acetyltransferase: AWR27_04240, AWR27_18405; acetyl-CoA acyltransferase: AWR27_18880.
- 5-Methylphenazine-1-carboxylate <=> Pyocyanine. 5-Methylphenazine-1-carboxylate + NADH + Oxygen <=> Pyocyanine + NAD+ + CO2 + H2O (R11346, EC 1.14.13.218). Catalysed by 5-methylphenazine-1-carboxylate 1-monooxygenase: AWR27_00625.
- Hydrogen peroxide <=> Oxygen. 2 Hydrogen peroxide <=> Oxygen + 2 H2O (R00009, EC 1.11.1.6). Catalysed by catalase: AWR27_09985.
- Glycine <=> L-Serine. 5,10-Methylenetetrahydrofolate + Glycine + H2O <=> Tetrahydrofolate + L-Serine (R00945, EC 2.1.2.1). Catalysed by glycine hydroxymethyltransferase: glyA (AWR27_18595).
- Hydroxypyruvate <=> D-Glycerate. D-Glycerate + NAD+ <=> Hydroxypyruvate + NADH + H+ (R01388, EC 1.1.1.29). Catalysed by glycerate dehydrogenase: AWR27_19560.
- Glycine <=> Ammonia. Glycine + Tetrahydrofolate + NAD+ <=> 5,10-Methylenetetrahydrofolate + Ammonia + CO2 + NADH + H+ (R01221, EC 1.4.1.27). Catalysed by glycine cleavage system P protein (glycine dehydrogenase): AWR27_19585; dihydrolipoyl dehydrogenase: AWR27_23475, AWR27_24485; glycine cleavage system T protein (aminomethyltransferase): AWR27_23495; glycine cleavage system H protein: AWR27_24695.
- 2-Methoxy-6-all-trans-polyprenyl-1,4-benzoquinol <=> 5-Methoxy-2-methyl-3-(all-trans-polyprenyl)benzene-1,4-diol. S-Adenosyl-L-methionine + 2-Methoxy-6-all-trans-polyprenyl-1,4-benzoquinol <=> S-Adenosyl-L-homocysteine + 5-Methoxy-2-methyl-3-(all-trans-polyprenyl)benzene-1,4-diol (R09737, EC 2.1.1.201). Catalysed by demethylmenaquinone methyltransferase / 2-methoxy-6-polyprenyl-1,4-benzoquinol methylase: AWR27_00815.
- D-Fructose 6-phosphate <=> D-Mannose 6-phosphate. D-Mannose 6-phosphate <=> D-Fructose 6-phosphate (R00772, EC 5.3.1.8). Catalysed by mannose-6-phosphate isomerase: AWR27_03185.
- D-Mannose 6-phosphate <=> D-Mannose 1-phosphate (R01818, EC 5.4.2.8). Catalysed by phosphomannomutase: AWR27_08100.
- D-Mannose 1-phosphate <=> GDP-mannose. GTP + D-Mannose 1-phosphate <=> Diphosphate + GDP-mannose (R00885, EC 2.7.7.13). Catalysed by mannose-1-phosphate guanylyltransferase: AWR27_19630.
- Anthraniloyl-CoA <=> 2-Methylquinolin-4-ol. Anthraniloyl-CoA + 2 Malonyl-CoA <=> 2-Methylquinolin-4-ol + 3 CO2 + 3 CoA (R12049, EC 2.3.1.-). Catalysed by acyl carrier protein: AWR27_19070.
- Indoleglycerol phosphate <=> Indole. Indoleglycerol phosphate <=> Indole + D-Glyceraldehyde 3-phosphate (R02340, EC 4.2.1.20). Catalysed by tryptophan synthase alpha chain: AWR27_20510; tryptophan synthase beta chain: AWR27_20505; tryptophan synthase beta chain: AWR27_10540.
- L-Methionine <=> S-Adenosyl-L-methionine. Orthophosphate + Diphosphate + S-Adenosyl-L-methionine <=> ATP + L-Methionine + H2O (R00177, EC 2.5.1.6). Catalysed by S-adenosylmethionine synthetase: AWR27_00380.
- L-Serine <=> O-Acetyl-L-serine. L-Serine + Acetyl-CoA <=> O-Acetyl-L-serine + CoA (R00586, EC 2.3.1.30). Catalysed by serine O-acetyltransferase: AWR27_09295.
- Canthaxanthin <=> Phoenicoxanthin. Canthaxanthin + 2 Reduced ferredoxin + H+ + Oxygen <=> Phoenicoxanthin + 2 Oxidized ferredoxin + H2O (R07568, EC 1.14.15.24). Catalysed by beta-carotene 3-hydroxylase: AWR27_22580.
- Phoenicoxanthin <=> Astaxanthin. Phoenicoxanthin + 2 Reduced ferredoxin + H+ + Oxygen <=> Astaxanthin + 2 Oxidized ferredoxin + H2O (R07572, EC 1.14.15.24). Catalysed by beta-carotene 3-hydroxylase: AWR27_22580.
- alpha-Isopropylmalate <=> 2-Isopropylmaleate. alpha-Isopropylmalate <=> 2-Isopropylmaleate + H2O (R03968, EC 4.2.1.33). Catalysed by 3-isopropylmalate/(R)-2-methylmalate dehydratase large subunit: AWR27_23705; 3-isopropylmalate/(R)-2-methylmalate dehydratase small subunit: AWR27_23710.
- (2R,3S)-3-Isopropylmalate <=> 2-Isopropylmaleate. (2R,3S)-3-Isopropylmalate <=> 2-Isopropylmaleate + H2O (R04001, EC 4.2.1.33). Catalysed by 3-isopropylmalate/(R)-2-methylmalate dehydratase large subunit: AWR27_23705; 3-isopropylmalate/(R)-2-methylmalate dehydratase small subunit: AWR27_23710.
- L-Arogenate <=> L-Phenylalanine. L-Arogenate <=> L-Phenylalanine + H2O + CO2 (R00691, EC 4.2.1.51). Catalysed by chorismate mutase / prephenate dehydratase: AWR27_10115.
- L-Histidine => Hercynine. L-Histidine + 3 S-Adenosyl-L-methionine + H+ <=> Hercynine + 3 S-Adenosyl-L-homocysteine (R01169, EC 2.1.1.44). Catalysed by L-histidine Nalpha-methyltransferase: AWR27_04340.
- trans,trans-Farnesyl diphosphate <=> di-trans,poly-cis-Undecaprenyl diphosphate. trans,trans-Farnesyl diphosphate + 8 Isopentenyl diphosphate <=> di-trans,poly-cis-Undecaprenyl diphosphate + 8 Diphosphate (R06447, EC 2.5.1.31). Catalysed by undecaprenyl diphosphate synthase: AWR27_21430.
- trans,trans-Farnesyl diphosphate <=> all-trans-Octaprenyl diphosphate. trans,trans-Farnesyl diphosphate + 5 Isopentenyl diphosphate <=> all-trans-Octaprenyl diphosphate + 5 Diphosphate (R09248, EC 2.5.1.90). Catalysed by octaprenyl-diphosphate synthase: AWR27_02210.

Name of this pathway: Biosynthesis of secondary metabolites - Spirosoma montaniterrae
KEGG pathway smon01110
Class: Pathway map
